unknown_taxon_SEED_model (freiburgermsu/CommScores): Histidine metabolism
Organism: an organism or community that the file does not name
14 reactions and 21 genes.
The model file names no subsystems; reactions are grouped by the subsystem or pathway that their identifiers have in BiGG, VMH, KEGG or MetaCyc, so a group may be only a fragment of its pathway.

- 2-Oxoglutarate + L-histidinol-phosphate ⇌ L-Glutamate + imidazole acetol-phosphate in the cytosol. 5-Amino-2-oxopentanoate:2-oxoglutarate aminotransferase (EC 2.6.1.9), encoded by LA_S10_assembly.RAST.CDS.1345 or LA_S10_assembly.RAST.CDS.1345_mRNA.
- L-Glutamate + Formamide → H2O + N-Formimino-L-glutamate in the cytosol. N-Formimino-L-glutamate formiminohydrolase (EC 3.5.3.8), encoded by LA_S10_assembly.RAST.CDS.765 or LA_S10_assembly.RAST.CDS.765_mRNA.
- ATP + PRPP → PPi + H+ + Phosphoribosyl-ATP in the cytosol. 1 5 phospho D ribosyl ATP diphosphate phospho alpha D ribosyl transferase (EC 2.4.2.17), encoded by LA_S10_assembly.RAST.CDS.1347.
- H2O + Phosphoribosyl-ATP → PPi + 2 H+ + Phosphoribosyl-AMP in the cytosol. Phosphoribosyl-ATP pyrophosphohydrolase (EC 3.6.1.31), encoded by LA_S10_assembly.RAST.CDS.1340.
- H2O + Phosphoribosyl-AMP ⇌ phosphoribosylformiminoaicar-phosphate in the cytosol. 1-(5-phospho-D-ribosyl)-AMP 1,6-hydrolase (EC 3.5.4.19), encoded by LA_S10_assembly.RAST.CDS.1340.
- H+ + phosphoribosylformiminoaicar-phosphate ⇌ phosphoribulosylformimino-AICAR-phosphate in the cytosol. N 5 Phospho D ribosylformimino 5 amino 1 5 phospho D ribosyl 4 imidazolecarboxamide ketol isomerase (EC 5.3.1.16), encoded by LA_S10_assembly.RAST.CDS.1342 or LA_S10_assembly.RAST.CDS.1342_mRNA.
- L-Glutamine + phosphoribulosylformimino-AICAR-phosphate → L-Glutamate + 2 H+ + D-erythro-imidazol-glycerol-phosphate + AICAR in the cytosol. Imidazole-glycerol-3-phosphate synthase (EC 2.4.2.-, 4.1.3.-, 4.3.2.10), encoded by (LA_S10_assembly.RAST.CDS.1341 or LA_S10_assembly.RAST.CDS.1341_mRNA) and LA_S10_assembly.RAST.CDS.1341 and (LA_S10_assembly.RAST.CDS.1343 or LA_S10_assembly.RAST.CDS.1343_mRNA).
- D-erythro-imidazol-glycerol-phosphate → H2O + imidazole acetol-phosphate in the cytosol. D-erythro-1-(Imidazol-4-yl)glycerol 3-phosphate hydro-lyase (EC 4.2.1.19), encoded by LA_S10_assembly.RAST.CDS.1344.
- H2O + L-histidinol-phosphate → Phosphate + L-Histidinol in the cytosol. L-Histidinol-phosphate phosphohydrolase (EC 3.1.3.15), encoded by LA_S10_assembly.RAST.CDS.1344.
- NAD + L-Histidinol ⇌ NADH + H+ + L-Histidinal in the cytosol. L-Histidinol:NAD+ oxidoreductase (EC 1.1.1.23), encoded by LA_S10_assembly.RAST.CDS.1346 or LA_S10_assembly.RAST.CDS.1346_mRNA.
- H2O + NAD + L-Histidinal → NADH + 2 H+ + L-Histidine in the cytosol. L-Histidinal:NAD+ oxidoreductase (EC 1.1.1.23), encoded by LA_S10_assembly.RAST.CDS.1346 or LA_S10_assembly.RAST.CDS.1346_mRNA.
- L-Histidine → NH3 + Urocanate in the cytosol. L histidine ammonia lyase urocanate forming (EC 4.3.1.3), encoded by LA_S10_assembly.RAST.CDS.762 or LA_S10_assembly.RAST.CDS.762_mRNA.
- H+ + 4-Imidazolone-5-propanoate ⇌ H2O + Urocanate in the cytosol. 4,5-Dihydro-4-oxo-5-imidazolepropanoate hydro-lyase (EC 4.2.1.49), encoded by LA_S10_assembly.RAST.CDS.763 or LA_S10_assembly.RAST.CDS.763_mRNA.
- H2O + H+ + 4-Imidazolone-5-propanoate → N-Formimino-L-glutamate in the cytosol. 4-imidazolone-5-propanoate amidohydrolase (EC 3.5.2.7), encoded by LA_S10_assembly.RAST.CDS.766 or LA_S10_assembly.RAST.CDS.766_mRNA.

Genes: LA_S10_assembly.RAST.CDS.1345, LA_S10_assembly.RAST.CDS.1345_mRNA, LA_S10_assembly.RAST.CDS.762, LA_S10_assembly.RAST.CDS.762_mRNA, LA_S10_assembly.RAST.CDS.1347, LA_S10_assembly.RAST.CDS.1344, LA_S10_assembly.RAST.CDS.1346, LA_S10_assembly.RAST.CDS.1346_mRNA, LA_S10_assembly.RAST.CDS.1340, LA_S10_assembly.RAST.CDS.1342, LA_S10_assembly.RAST.CDS.1342_mRNA, LA_S10_assembly.RAST.CDS.766, LA_S10_assembly.RAST.CDS.766_mRNA, LA_S10_assembly.RAST.CDS.1341, LA_S10_assembly.RAST.CDS.1341_mRNA, LA_S10_assembly.RAST.CDS.1343, LA_S10_assembly.RAST.CDS.1343_mRNA, LA_S10_assembly.RAST.CDS.765, LA_S10_assembly.RAST.CDS.765_mRNA, LA_S10_assembly.RAST.CDS.763, LA_S10_assembly.RAST.CDS.763_mRNA